Pathway: Thiamine metabolism - Campylobacter jejuni subsp. jejuni ICDCCJ07001
KEGG pathway cjn00730
Organism: Campylobacter jejuni subsp. jejuni ICDCCJ07001 (Prokaryotes > Bacteria > Campylobacterota > Campylobacter)
Genes are placed on KEGG's reference pathway by orthology. The organism may not use every step.
Class: Metabolism > Metabolism of cofactors and vitamins

Thiamine biosynthesis, prokaryotes, AIR (+ DXP/tyrosine) => TMP/TPP (module M00127, partly present)
1. Sulfur-carrier protein => Adenylyl-[sulfur-carrier protein]. Sulfur-carrier protein + ATP <=> Adenylyl-[sulfur-carrier protein] + Diphosphate (R07459, EC 2.7.7.73). Catalysed by sulfur carrier protein ThiS adenylyltransferase: ICDCCJ07001_1009.
2. Adenylyl-[sulfur-carrier protein] => Thiocarboxy-[sulfur-carrier protein]. Reaction R07461. No gene is listed for this step.
3. New starting compound: L-Tyrosine => Iminoglycine. L-Tyrosine + S-Adenosyl-L-methionine + Reduced acceptor <=> Iminoglycine + 4-Cresol + 5'-Deoxyadenosine + L-Methionine + Acceptor (R10246, EC 4.1.99.19). Catalysed by 2-iminoacetate synthase: ICDCCJ07001_1007.
4. 1-Deoxy-D-xylulose 5-phosphate + Iminoglycine + Thiocarboxy-[sulfur-carrier protein] => 2-[(2R,5Z)-2-Carboxy-4-methylthiazol-5(2H)-ylidene]ethyl phosphate. 1-Deoxy-D-xylulose 5-phosphate + Iminoglycine + Thiocarboxy-[sulfur-carrier protein] <=> 2-[(2R,5Z)-2-Carboxy-4-methylthiazol-5(2H)-ylidene]ethyl phosphate + Sulfur-carrier protein + 2 H2O (R10247, EC 2.8.1.10). Catalysed by thiazole synthase: ICDCCJ07001_1008.
5. 2-[(2R,5Z)-2-Carboxy-4-methylthiazol-5(2H)-ylidene]ethyl phosphate => 2-(2-Carboxy-4-methylthiazol-5-yl)ethyl phosphate. Reaction R09977. No gene is listed for this step.
6. New starting compound: Aminoimidazole ribotide => 4-Amino-2-methyl-5-(phosphooxymethyl)pyrimidine. Aminoimidazole ribotide + S-Adenosyl-L-methionine <=> 4-Amino-2-methyl-5-(phosphooxymethyl)pyrimidine + 5'-Deoxyadenosine + L-Methionine + Formate + CO (R03472, EC 4.1.99.17). Catalysed by phosphomethylpyrimidine synthase: ICDCCJ07001_414.
7. 4-Amino-2-methyl-5-(phosphooxymethyl)pyrimidine => 4-Amino-5-hydroxymethyl-2-methylpyrimidine diphosphate. ATP + 4-Amino-2-methyl-5-(phosphooxymethyl)pyrimidine <=> ADP + 4-Amino-5-hydroxymethyl-2-methylpyrimidine diphosphate (R04509, EC 2.7.4.7). Catalysed by hydroxymethylpyrimidine/phosphomethylpyrimidine kinase: ICDCCJ07001_1041.
8. 4-Amino-5-hydroxymethyl-2-methylpyrimidine diphosphate + 2-(2-Carboxy-4-methylthiazol-5-yl)ethyl phosphate => Thiamin monophosphate. 4-Amino-5-hydroxymethyl-2-methylpyrimidine diphosphate + 2-(2-Carboxy-4-methylthiazol-5-yl)ethyl phosphate <=> Thiamin monophosphate + Diphosphate + CO2 (R10712, EC 2.5.1.3). Catalysed by thiamine-phosphate pyrophosphorylase: ICDCCJ07001_1006, ICDCCJ07001_1040.
9. Thiamin monophosphate => Thiamin diphosphate. ATP + Thiamin monophosphate <=> ADP + Thiamin diphosphate (R00617, EC 2.7.4.16). Catalysed by thiamine-monophosphate kinase: ICDCCJ07001_1391.

Thiamine salvage pathway, HMP/HET => TMP (module M00899, partly present)
1. 5-(2-Hydroxyethyl)-4-methylthiazole => 4-Methyl-5-(2-phosphooxyethyl)thiazole. Reaction R04448. No gene is listed for this step.
2. New starting compound: 4-Amino-5-hydroxymethyl-2-methylpyrimidine => 4-Amino-2-methyl-5-(phosphooxymethyl)pyrimidine. ATP + 4-Amino-5-hydroxymethyl-2-methylpyrimidine <=> ADP + 4-Amino-2-methyl-5-(phosphooxymethyl)pyrimidine (R03471, EC 2.7.1.49). Catalysed by hydroxymethylpyrimidine/phosphomethylpyrimidine kinase: ICDCCJ07001_1041.
3. 4-Amino-2-methyl-5-(phosphooxymethyl)pyrimidine => 4-Amino-5-hydroxymethyl-2-methylpyrimidine diphosphate. Reaction R04509 (ICDCCJ07001_1041), as in step 7 of module M00127.
4. 4-Amino-5-hydroxymethyl-2-methylpyrimidine diphosphate + 4-Methyl-5-(2-phosphooxyethyl)thiazole => Thiamin monophosphate. 4-Amino-5-hydroxymethyl-2-methylpyrimidine diphosphate + 4-Methyl-5-(2-phosphooxyethyl)thiazole <=> Diphosphate + Thiamin monophosphate (R03223, EC 2.5.1.3). Catalysed by thiamine-phosphate pyrophosphorylase: ICDCCJ07001_1006, ICDCCJ07001_1040.

Further reactions
Thiamin diphosphate => Thiamin triphosphate. Thiamin diphosphate + ADP <=> Thiamin triphosphate + AMP (R11319, EC 2.7.4.3). Catalysed by adenylate kinase: ICDCCJ07001_585.
Thiamine => 4-Amino-5-hydroxymethyl-2-methylpyrimidine + 5-(2-Hydroxyethyl)-4-methylthiazole. Thiamine + H2O <=> 4-Amino-5-hydroxymethyl-2-methylpyrimidine + 5-(2-Hydroxyethyl)-4-methylthiazole + H+ (R02133, EC 3.5.99.2). Catalysed by thiaminase (transcriptional activator TenA): ICDCCJ07001_406.
4-Amino-5-aminomethyl-2-methylpyrimidine => 4-Amino-5-hydroxymethyl-2-methylpyrimidine. 4-Amino-5-aminomethyl-2-methylpyrimidine + H2O <=> 4-Amino-5-hydroxymethyl-2-methylpyrimidine + Ammonia (R09993, EC 3.5.99.2). Catalysed by thiaminase (transcriptional activator TenA): ICDCCJ07001_406.
D-Glyceraldehyde 3-phosphate + Pyruvate => 1-Deoxy-D-xylulose 5-phosphate. Pyruvate + D-Glyceraldehyde 3-phosphate <=> 1-Deoxy-D-xylulose 5-phosphate + CO2 (R05636, EC 2.2.1.7). Catalysed by 1-deoxy-D-xylulose-5-phosphate synthase: ICDCCJ07001_294.
